NL_bin_10_pep (JianfengLiu1/Biohydrogen_GEMs_iMeta): Glyoxylate Metabolism
Organism: an organism or community that the file does not name
3 reactions and 1 gene.
The model file names no subsystems; reactions are grouped by the subsystem or pathway that their identifiers have in BiGG, VMH, KEGG or MetaCyc, so a group may be only a fragment of its pathway.

1. Glycolate dehydrogenase (NAD), EC 1.1.1.26, 1.1.1.29, 1.1.1.79
   Glyoxylate + H+ + NADH → Glycolate + NAD+  (cytosol)
   Genes: NL_bin_10_GM000058

2. Glycolate dehydrogenase (NADP), EC 1.1.1.79
   Glyoxylate + H+ + NADPH → Glycolate + NADP+  (cytosol)
   Genes: NL_bin_10_GM000058

3. OXACOAL, EC 6.2.1.8
   ATP + CoA + Oxalate ⇌ AMP + Oxalyl-CoA + Diphosphate  (cytosol)